Folate Metabolism in Komagataella phaffii GS115
Subsystem of modelPP_Humantransferin (edkerk/pcSecYeastSpecies), a genome-scale metabolic model of Komagataella phaffii GS115. It holds 4 reactions.
The model file names no subsystems; reactions are grouped by the subsystem or pathway that their identifiers have in BiGG, VMH, KEGG or MetaCyc, so a group may be only a fragment of its pathway.

1. formimidoyltransferase cyclodeaminase (FTCD), EC 4.3.1.4
   2 H+ + 5-Formiminotetrahydrofolate ⇌ Ammonium + 5,10-Methenyltetrahydrofolate  (cytoplasm)

2. aminomethyltransferase (FOMETR)
   H2O + 5,10-Methenyltetrahydrofolate → H+ + 5-Formyltetrahydrofolate  (cytoplasm)

3. formyltetrahydrofolate dehydrogenase (FTHFDH), EC 1.5.1.6
   H2O + NADP + 10-Formyltetrahydrofolate → H+ + CO2 + NADPH + Tetrahydrofolate  (cytoplasm)

4. glycolaldehyde dehydrogenase (GCALDD), EC 1.2.1.21
   H2O + NAD+ + Glycolaldehyde → 2 H+ + NADH + Glycolate  (cytoplasm)